A KEGG organism pathway
Organism: Pseudomonas glycinae (Prokaryotes > Bacteria > other Gammaproteobacteria > Pseudomonas)
Projected from a reference pathway through KEGG orthologs, so not all of it need apply to this organism.

## Reaction sequence 1
1. ADP => dADP. dADP + Thioredoxin disulfide + H2O <=> Thioredoxin + ADP (R02017, EC 1.17.4.1). Catalysed by ribonucleoside-diphosphate reductase alpha chain: AWU82_25215; ribonucleoside-diphosphate reductase beta chain: AWU82_25475.
2. dADP <=> dATP. ATP + dADP <=> ADP + dATP (R01137, EC 2.7.4.6). Catalysed by nucleoside-diphosphate kinase: AWU82_27115.
3. New starting compound: GDP => dGDP. dGDP + Thioredoxin disulfide + H2O <=> GDP + Thioredoxin (R02019, EC 1.17.4.1). Catalysed by ribonucleoside-diphosphate reductase alpha chain: AWU82_25215; ribonucleoside-diphosphate reductase beta chain: AWU82_25475.
4. dGDP <=> dGTP. ATP + dGDP <=> ADP + dGTP (R01857, EC 2.7.4.6). Catalysed by nucleoside-diphosphate kinase: AWU82_27115.
5. New starting compound: CDP => dCDP. dCDP + Thioredoxin disulfide + H2O <=> Thioredoxin + CDP (R02024, EC 1.17.4.1). Catalysed by ribonucleoside-diphosphate reductase alpha chain: AWU82_25215; ribonucleoside-diphosphate reductase beta chain: AWU82_25475.
6. dCDP <=> dCTP. ATP + dCDP <=> ADP + dCTP (R02326, EC 2.7.4.6). Catalysed by nucleoside-diphosphate kinase: AWU82_27115.
7. New starting compound: UDP <=> dUDP. dUDP + Thioredoxin disulfide + H2O <=> Thioredoxin + UDP (R02018, EC 1.17.4.1). Catalysed by ribonucleoside-diphosphate reductase alpha chain: AWU82_25215; ribonucleoside-diphosphate reductase beta chain: AWU82_25475.
8. dUDP <=> dUTP. ATP + dUDP <=> ADP + dUTP (R02331, EC 2.7.4.6). Catalysed by nucleoside-diphosphate kinase: AWU82_27115.

## Reaction sequence 2
1. UDP <=> dUDP. Reaction R02018 (AWU82_25215, AWU82_25475), as in step 7 of reaction sequence 1.
2. dUDP <=> dUTP. Reaction R02331 (AWU82_27115), as in step 8 of reaction sequence 1.
3. dUTP => dUMP. dUTP + H2O <=> dUMP + Diphosphate (R02100, EC 3.6.1.23). Catalysed by dUTP diphosphatase: AWU82_07260.
4. dUMP => dTMP. dUMP + 5,10-Methylenetetrahydrofolate <=> Dihydrofolate + dTMP (R02101, EC 2.1.1.45). Catalysed by thymidylate synthase: AWU82_07985.
5. dTMP => dTDP. ATP + dTMP <=> ADP + dTDP (R02094, EC 2.7.4.9). Catalysed by dTMP kinase: AWU82_24720.
6. dTDP <=> dTTP. ATP + dTDP <=> ADP + dTTP (R02093, EC 2.7.4.6). Catalysed by nucleoside-diphosphate kinase: AWU82_27115.

## Reaction sequence 3
1. IMP => Xanthosine 5'-phosphate. IMP + NAD+ + H2O <=> Xanthosine 5'-phosphate + NADH + H+ (R01130, EC 1.1.1.205). Catalysed by IMP dehydrogenase: AWU82_27030.
2. Xanthosine 5'-phosphate => GMP. ATP + Xanthosine 5'-phosphate + Ammonia <=> AMP + Diphosphate + GMP (R01230, EC 6.3.5.2). Catalysed by GMP synthase (glutamine-hydrolysing): guaA (AWU82_27025). Alternatively: ATP + Xanthosine 5'-phosphate + L-Glutamine + H2O <=> AMP + Diphosphate + GMP + L-Glutamate (R01231, EC 6.3.5.2). Catalysed by GMP synthase (glutamine-hydrolysing): guaA.
3. GMP <=> GDP. ATP + GMP <=> ADP + GDP (R00332, EC 2.7.4.8). Catalysed by guanylate kinase: AWU82_07210.
4. GDP <=> GTP. ATP + GDP <=> ADP + GTP (R00330, EC 2.7.4.6). Catalysed by nucleoside-diphosphate kinase: AWU82_27115.

## Reaction sequence 4
1. UMP <=> UDP. ATP + UMP <=> ADP + UDP (R00158, EC 2.7.4.22). Catalysed by uridylate kinase: AWU82_03660.
2. UDP <=> UTP. ATP + UDP <=> ADP + UTP (R00156, EC 2.7.4.6). Catalysed by nucleoside-diphosphate kinase: AWU82_27115.
3. UTP => CTP. ATP + UTP + Ammonia <=> ADP + Orthophosphate + CTP (R00571, EC 6.3.4.2). Catalysed by CTP synthase: pyrG (AWU82_03740). Alternatively: ATP + UTP + L-Glutamine + H2O <=> ADP + Orthophosphate + CTP + L-Glutamate (R00573, EC 6.3.4.2). Catalysed by CTP synthase: pyrG.
4. CTP <=> CDP. ATP + CDP <=> ADP + CTP (R00570, EC 2.7.4.6). Catalysed by nucleoside-diphosphate kinase: AWU82_27115.

## Reaction sequence 5 (genes listed for only part of it)
1. AMP => IMP. Reaction R00181. No gene is listed for this step.
2. IMP => Inosine. IMP + H2O <=> Inosine + Orthophosphate (R01126, EC 3.1.3.5, 3.1.3.-). Catalysed by 5'-nucleotidase: AWU82_24050; 5'/3'-nucleotidase: AWU82_03790; GMP/IMP 5'-nucleotidase: AWU82_21220.
3. From the substrate of step 1: AMP => Adenosine. AMP + H2O <=> Adenosine + Orthophosphate (R00183, EC 3.1.3.5). Catalysed by 5'-nucleotidase: AWU82_24050; 5'/3'-nucleotidase: AWU82_03790.
4. Adenosine => Inosine. Adenosine + H2O <=> Inosine + Ammonia (R01560, EC 3.5.4.4). Catalysed by purine-nucleoside/S-methyl-5'-thioadenosine phosphorylase / adenosine deaminase: AWU82_16325.
5. Inosine <=> Hypoxanthine. Inosine + Orthophosphate <=> Hypoxanthine + alpha-D-Ribose 1-phosphate (R01863, EC 2.4.2.1). Catalysed by purine-nucleoside/S-methyl-5'-thioadenosine phosphorylase / adenosine deaminase: AWU82_16325; purine/pyrimidine-nucleoside phosphorylase: AWU82_23785.
6. Hypoxanthine => Xanthine. Hypoxanthine + NAD+ + H2O <=> Xanthine + NADH + H+ (R01768, EC 1.17.1.4). Catalysed by xanthine dehydrogenase YagR molybdenum-binding subunit: AWU82_18285; xanthine dehydrogenase YagS FAD-binding subunit: AWU82_18280; xanthine dehydrogenase small subunit: xdhA (AWU82_01945); xanthine dehydrogenase large subunit: xdhB (AWU82_01940); xanthine dehydrogenase YagT iron-sulfur-binding subunit: AWU82_18275.
7. Xanthine => Urate. Xanthine + NAD+ + H2O <=> Urate + NADH + H+ (R02103, EC 1.17.1.4). Catalysed by xanthine dehydrogenase YagR molybdenum-binding subunit: AWU82_18285; xanthine dehydrogenase YagS FAD-binding subunit: AWU82_18280; xanthine dehydrogenase small subunit: xdhA; xanthine dehydrogenase large subunit: xdhB; xanthine dehydrogenase YagT iron-sulfur-binding subunit: AWU82_18275.

## Reaction sequence 6
1. IMP => N6-(1,2-Dicarboxyethyl)-AMP. GTP + IMP + L-Aspartate <=> GDP + Orthophosphate + N6-(1,2-Dicarboxyethyl)-AMP (R01135, EC 6.3.4.4). Catalysed by adenylosuccinate synthase: AWU82_04340.
2. N6-(1,2-Dicarboxyethyl)-AMP => AMP. N6-(1,2-Dicarboxyethyl)-AMP <=> Fumarate + AMP (R01083, EC 4.3.2.2). Catalysed by adenylosuccinate lyase: AWU82_10425.
3. AMP <=> ADP. ATP + AMP <=> 2 ADP (R00127, EC 2.7.4.3). Catalysed by adenylate kinase: AWU82_03355.
4. ADP <=> ATP. ATP + NDP <=> ADP + Nucleoside triphosphate (R00331, EC 2.7.4.6). Catalysed by nucleoside-diphosphate kinase: AWU82_27115.

## Reaction sequence 7
1. GMP => Guanosine. GMP + H2O <=> Guanosine + Orthophosphate (R01227, EC 3.1.3.5, 3.1.3.-). Catalysed by 5'-nucleotidase: AWU82_24050; 5'/3'-nucleotidase: AWU82_03790; GMP/IMP 5'-nucleotidase: AWU82_21220.
2. Guanosine <=> Guanine. Guanosine + Orthophosphate <=> Guanine + alpha-D-Ribose 1-phosphate (R02147, EC 2.4.2.1). Catalysed by purine-nucleoside/S-methyl-5'-thioadenosine phosphorylase / adenosine deaminase: AWU82_16325; purine/pyrimidine-nucleoside phosphorylase: AWU82_23785.
3. Guanine => Xanthine. Guanine + H2O <=> Xanthine + Ammonia (R01676, EC 3.5.4.3). Catalysed by guanine deaminase: guaD (AWU82_01930).
4. Xanthine => Urate. Reaction R02103 (AWU82_18285, AWU82_18280, xdhA, xdhB, AWU82_18275), as in step 7 of reaction sequence 5.

## Further reactions
- AMP => Adenine. AMP + H2O <=> Adenine + D-Ribose 5-phosphate (R00182, EC 3.2.2.4). Catalysed by AMP nucleosidase: amn (AWU82_16845); pyrimidine/purine-5'-nucleotide nucleosidase: AWU82_05555.
- Adenine <=> AMP. AMP + Diphosphate <=> Adenine + 5-Phospho-alpha-D-ribose 1-diphosphate (R00190, EC 2.4.2.7). Catalysed by adenine phosphoribosyltransferase: AWU82_02015.
- Adenine => Hypoxanthine. Adenine + H2O <=> Hypoxanthine + Ammonia (R01244, EC 3.5.4.2). Catalysed by adenine deaminase: AWU82_05085.
- Hypoxanthine => IMP. IMP + Diphosphate <=> Hypoxanthine + 5-Phospho-alpha-D-ribose 1-diphosphate (R01132, EC 2.4.2.8). Catalysed by hypoxanthine phosphoribosyltransferase: AWU82_27760.
- dGTP => Deoxyguanosine. dGTP + H2O <=> Deoxyguanosine + Triphosphate (R01856, EC 3.1.5.1). Catalysed by dGTPase: AWU82_23890.
- dGMP => Deoxyguanosine. dGMP + H2O <=> Deoxyguanosine + Orthophosphate (R01968, EC 3.1.3.5). Catalysed by 5'-nucleotidase: AWU82_24050; 5'/3'-nucleotidase: AWU82_03790.
- Guanine => GMP. GMP + Diphosphate <=> Guanine + 5-Phospho-alpha-D-ribose 1-diphosphate (R01229, EC 2.4.2.22, 2.4.2.8). Catalysed by hypoxanthine phosphoribosyltransferase: AWU82_27760; xanthine phosphoribosyltransferase: AWU82_05380.
- dGMP <=> dGDP. ATP + dGMP <=> ADP + dGDP (R02090, EC 2.7.4.8). Catalysed by guanylate kinase: AWU82_07210.
- CMP => Cytosine. CMP + H2O <=> Cytosine + D-Ribose 5-phosphate (R00510, EC 3.2.2.10). Catalysed by pyrimidine/purine-5'-nucleotide nucleosidase: AWU82_05555.
- Cytosine => Uracil. Cytosine + H2O <=> Uracil + Ammonia (R00974, EC 3.5.4.1). Catalysed by cytosine/creatinine deaminase: AWU82_11350.
- Uracil => UMP. UMP + Diphosphate <=> Uracil + 5-Phospho-alpha-D-ribose 1-diphosphate (R00966, EC 2.4.2.9). Catalysed by uracil phosphoribosyltransferase: AWU82_27765; pyrimidine operon attenuation protein / uracil phosphoribosyltransferase: AWU82_08290.
- UMP => Uridine. UMP + H2O <=> Uridine + Orthophosphate (R00963, EC 3.1.3.5). Catalysed by 5'-nucleotidase: AWU82_24050; 5'/3'-nucleotidase: AWU82_03790.
- UMP => Uracil. UMP + H2O <=> Uracil + D-Ribose 5-phosphate (R12955, EC 3.2.2.10). Catalysed by pyrimidine/purine-5'-nucleotide nucleosidase: AWU82_05555.
- Uridine <=> Uracil. Uridine + Orthophosphate <=> Uracil + alpha-D-Ribose 1-phosphate (R01876, EC 2.4.2.2). Catalysed by purine/pyrimidine-nucleoside phosphorylase: AWU82_23785.
- CMP => Cytidine. CMP + H2O <=> Cytidine + Orthophosphate (R00511, EC 3.1.3.5). Catalysed by 5'-nucleotidase: AWU82_24050; 5'/3'-nucleotidase: AWU82_03790.
- CMP <=> CDP. ATP + CMP <=> ADP + CDP (R00512, EC 2.7.4.25). Catalysed by CMP/dCMP kinase: AWU82_24340.
- Cytidine <=> Cytosine. Cytidine + Orthophosphate <=> Cytosine + alpha-D-Ribose 1-phosphate (R02296, EC 2.4.2.2). Catalysed by purine/pyrimidine-nucleoside phosphorylase: AWU82_23785.
- dUMP => dUDP. ATP + dUMP <=> ADP + dUDP (R02098, EC 2.7.4.9). Catalysed by dTMP kinase: AWU82_24720.
- dUMP => Deoxyuridine. dUMP + H2O <=> Deoxyuridine + Orthophosphate (R02102, EC 3.1.3.5). Catalysed by 5'-nucleotidase: AWU82_24050; 5'/3'-nucleotidase: AWU82_03790.
- dCMP => Deoxycytidine. dCMP + H2O <=> Deoxycytidine + Orthophosphate (R01664, EC 3.1.3.5). Catalysed by 5'-nucleotidase: AWU82_24050; 5'/3'-nucleotidase: AWU82_03790.
- dCMP <=> dCDP. ATP + dCMP <=> ADP + dCDP (R01665, EC 2.7.4.25). Catalysed by CMP/dCMP kinase: AWU82_24340.
- dCTP => dUTP. dCTP + H2O <=> dUTP + Ammonia (R02325, EC 3.5.4.13). Catalysed by dCTP deaminase: AWU82_22375.
- dTMP => Thymidine. dTMP + H2O <=> Thymidine + Orthophosphate (R01569, EC 3.1.3.5). Catalysed by 5'-nucleotidase: AWU82_24050; 5'/3'-nucleotidase: AWU82_03790.
- dTMP => Thymine. dTMP + H2O <=> Thymine + 2-Deoxy-D-ribose 1-phosphate (R12956, EC 3.2.2.10). Catalysed by pyrimidine/purine-5'-nucleotide nucleosidase: AWU82_05555.
- Thymidine <=> Thymine. Thymidine + Orthophosphate <=> Thymine + 2-Deoxy-D-ribose 1-phosphate (R01570, EC 2.4.2.2). Catalysed by purine/pyrimidine-nucleoside phosphorylase: AWU82_23785.
- dTTP => dTMP. dTTP + H2O <=> dTMP + Diphosphate (R11323, EC 3.6.1.9, 3.6.1.-). Catalysed by nucleoside triphosphate diphosphatase: AWU82_25070; nucleoside triphosphate pyrophosphatase: AWU82_19660.
- Adenosine <=> Adenine. Adenosine + Orthophosphate <=> Adenine + alpha-D-Ribose 1-phosphate (R01561, EC 2.4.2.1). Catalysed by purine-nucleoside/S-methyl-5'-thioadenosine phosphorylase / adenosine deaminase: AWU82_16325; purine/pyrimidine-nucleoside phosphorylase: AWU82_23785.
- Xanthine => Xanthosine 5'-phosphate. Xanthosine 5'-phosphate + Diphosphate <=> Xanthine + 5-Phospho-alpha-D-ribose 1-diphosphate (R02142, EC 2.4.2.22, 2.4.2.8). Catalysed by hypoxanthine phosphoribosyltransferase: AWU82_27760; xanthine phosphoribosyltransferase: AWU82_05380.
- Xanthosine 5'-phosphate => Xanthosine. Xanthosine 5'-phosphate + H2O <=> Xanthosine + Orthophosphate (R02719, EC 3.1.3.5). Catalysed by 5'-nucleotidase: AWU82_24050; 5'/3'-nucleotidase: AWU82_03790.
- Xanthosine <=> Xanthine. Xanthosine + Orthophosphate <=> Xanthine + alpha-D-Ribose 1-phosphate (R02297, EC 2.4.2.1). Catalysed by purine/pyrimidine-nucleoside phosphorylase: AWU82_23785.
- ATP => AMP. ATP + H2O <=> AMP + Diphosphate (R00087, EC 3.6.1.9). Catalysed by nucleoside triphosphate diphosphatase: AWU82_25070.
- GTP => GMP. GTP + H2O <=> GMP + Diphosphate (R00426, EC 3.6.1.9). Catalysed by nucleoside triphosphate diphosphatase: AWU82_25070.
- UTP => UMP. UTP + H2O <=> UMP + Diphosphate (R00662, EC 3.6.1.9, 3.6.1.-). Catalysed by nucleoside triphosphate diphosphatase: AWU82_25070; nucleoside triphosphate pyrophosphatase: AWU82_19660; UTP pyrophosphatase: AWU82_08595.
- CTP => CMP. CTP + H2O <=> CMP + Diphosphate (R00515, EC 3.6.1.9, 3.6.1.-). Catalysed by nucleoside triphosphate diphosphatase: AWU82_25070; nucleoside triphosphate pyrophosphatase: AWU82_19660.
- XTP => Xanthosine 5'-phosphate. XTP + H2O <=> Xanthosine 5'-phosphate + Diphosphate (R02720, EC 3.6.1.66). Catalysed by XTP/dITP diphosphohydrolase: rdgB (AWU82_08225).
- dIDP <=> dITP. ATP + dIDP <=> ADP + dITP (R03530, EC 2.7.4.6). Catalysed by nucleoside-diphosphate kinase: AWU82_27115.
- dITP => 2'-Deoxyinosine 5'-phosphate. dITP + H2O <=> 2'-Deoxyinosine 5'-phosphate + Diphosphate (R03531, EC 3.6.1.66). Catalysed by XTP/dITP diphosphohydrolase: rdgB.
- 2'-Deoxyinosine 5'-phosphate => Deoxyinosine. 2'-Deoxyinosine 5'-phosphate + H2O <=> Deoxyinosine + Orthophosphate (R12958, EC 3.1.3.5). Catalysed by 5'-nucleotidase: AWU82_24050; 5'/3'-nucleotidase: AWU82_03790.
- IDP <=> ITP. ATP + IDP <=> ADP + ITP (R00722, EC 2.7.4.6). Catalysed by nucleoside-diphosphate kinase: AWU82_27115.
- dAMP <=> dADP. ATP + dAMP <=> ADP + dADP (R01547, EC 2.7.4.3). Catalysed by adenylate kinase: AWU82_03355.
- dAMP => Deoxyadenosine. dAMP + H2O <=> Deoxyadenosine + Orthophosphate (R02088, EC 3.1.3.5). Catalysed by 5'-nucleotidase: AWU82_24050; 5'/3'-nucleotidase: AWU82_03790.

The pathway described above: Nucleotide metabolism - Pseudomonas glycinae
KEGG pathway pgy01232
Class: Pathway map

## Modules complete in this genome
- Adenine ribonucleotide biosynthesis, IMP => ADP,ATP (M00049)
- Guanine ribonucleotide biosynthesis, IMP => GDP,GTP (M00050)
- Pyrimidine ribonucleotide biosynthesis, UMP => UDP/UTP,CDP/CTP (M00052)
- Deoxyribonucleotide biosynthesis, ADP/GDP/CDP/UDP => dATP/dGTP/dCTP/dUTP (M00053)
- Pyrimidine deoxyribonucleotide biosynthesis, UDP => dTTP (M00938)
- Guanine ribonucleotide degradation, GMP => Urate (M00959)
- Adenine ribonucleotide degradation, AMP => Urate (M00958)
